filtered-Reactions.tbl (DriesClose/Validation-PaRMMoSaHN): pyrimidine deoxyribonucleotide phosphorylation
Organism: an organism or community that the file does not name
3 reactions and 3 genes.

reaction | equation | compartment | EC | gene rule | PMID
ATP:dTMP phosphotransferase | H+ + ATP + dTMP ⇌ ADP + dTDP | cytosol | 2.7.4.12, 2.7.4.13, 2.7.4.9 | EABAIN_02195 or EABAIN_10615 | -
ATP:dUMP phosphotransferase | H+ + ATP + dUMP ⇌ ADP + dUDP | cytosol | 2.7.4.12, 2.7.4.13, 2.7.4.9 | EABAIN_02195 | -
ATP:deoxynucleoside-phosphate phosphotransferase | ATP + Deoxynucleoside phosphate ⇌ ADP + Deoxynucleoside diphosphate | cytosol | 2.7.4.25, 2.7.4.14, 2.7.4.13 | EABAIN_09220 | -